One subsystem of S35_minglc_871_04-11-2021 (andreas-wagner-uzh/community-assembly-2022), a genome-scale metabolic model of an organism or community that the file does not name: 775 reactions (part 1 of 3).
The model file names no subsystems; reactions are grouped by the subsystem or pathway that their identifiers have in BiGG, VMH, KEGG or MetaCyc, so a group may be only a fragment of its pathway.

- 14glucan [extracellular space] => 14glucan [periplasm]. ijo1366_T_ECOLI_1392_14GLUCANtexi, no gene assigned.
- 14glucan [periplasm] + H2O [cytosol] + ATP [cytosol] => 14glucan [cytosol] + ADP [cytosol] + Phosphate [cytosol] + H+ [cytosol]. ijo1366_T_ECOLI_1393_14GLUCANabcpp, no gene assigned.
- sulfac [extracellular space] <=> sulfac [periplasm]. ijo1366_T_ECOLI_2034_SULFACtex, no gene assigned.
- H2O [cytosol] + ATP [cytosol] + sulfac [periplasm] => ADP [cytosol] + Phosphate [cytosol] + H+ [cytosol] + Sulfoacetate [cytosol]. ijo1366_T_ECOLI_1633_SULFACabcpp, no gene assigned.
- acolipa [periplasm] => acolipa [extracellular space]. ECOLI_1464_ACOLIPAtex_nottransport, no gene assigned.
- D-Malate [extracellular space] <=> D-Malate [periplasm]. ijo1366_T_ECOLI_1935_MALDtex, no gene assigned.
- 2 H+ [periplasm] + D-Malate [periplasm] => 2 H+ [cytosol] + mal-D [cytosol]. ijo1366_T_ECOLI_1367_MALDt2_2pp, no gene assigned.
- Glycerate [extracellular space] <=> Glycerate [periplasm]. ijo1366_T_ECOLI_1818_GLYCAtex, no gene assigned.
- H+ [periplasm] + Glycerate [periplasm] <=> H+ [cytosol] + glyc-R [cytosol]. ijo1366_T_ECOLI_1819_GLYCAt2rpp, no gene assigned.
- H2O [cytosol] + ATP [cytosol] + 4-(Trimethylammonio)but-2-enoate [periplasm] => ADP [cytosol] + Phosphate [cytosol] + H+ [cytosol] + 4-(Trimethylammonio)but-2-enoate [cytosol]. ijo1366_T_ECOLI_1544_CTBTabcpp, no gene assigned.
- H+ [periplasm] + 4-(Trimethylammonio)but-2-enoate [periplasm] <=> H+ [cytosol] + 4-(Trimethylammonio)but-2-enoate [cytosol]. ijo1366_T_ECOLI_1677_CTBTt2rpp, no gene assigned.
- H2O [cytosol] + ATP [cytosol] + 1,2-dioctadec-11-enoyl-sn-glycerol 3-phosphate [cytosol] => ADP [cytosol] + Phosphate [cytosol] + H+ [cytosol] + pa181 [periplasm]. ijo1366_T_ECOLI_1603_PA181abcpp, no gene assigned.
- dAMP [extracellular space] <=> dAMP [periplasm]. ijo1366_T_ECOLI_1693_DAMPtex, no gene assigned.
- 2,5-Diaminopentanoate [extracellular space] <=> 2,5-Diaminopentanoate [periplasm]. ijo1366_T_ECOLI_1997_ORNtex, no gene assigned.
- H2O [cytosol] + ATP [cytosol] + 2,5-Diaminopentanoate [periplasm] => ADP [cytosol] + Phosphate [cytosol] + H+ [cytosol] + orn [cytosol]. ijo1366_T_ECOLI_1596_ORNabcpp, no gene assigned.
- ptrc [periplasm] + orn [cytosol] <=> Putrescine [cytosol] + 2,5-Diaminopentanoate [periplasm]. ijo1366_T_ECOLI_1996_PTRCORNt7pp, no gene assigned.
- arg-L [periplasm] + orn [cytosol] <=> L-Arginine [cytosol] + 2,5-Diaminopentanoate [periplasm]. ijo1366_T_ECOLI_1510_ARGORNt7pp, no gene assigned.
- L-Arginine [cytosol] + H+ [periplasm] => arg-L [periplasm] + H+ [cytosol]. ijo1366_T_ECOLI_1507_ARGt3pp, no gene assigned.
- arg-L [extracellular space] <=> arg-L [periplasm]. ijo1366_T_ECOLI_1508_ARGtex, no gene assigned.
- H2O [cytosol] + ATP [cytosol] + arg-L [periplasm] => ADP [cytosol] + Phosphate [cytosol] + L-Arginine [cytosol] + H+ [cytosol]. ijo1366_T_ECOLI_1509_ARGabcpp, no gene assigned.
- arg-L [periplasm] + agm [cytosol] <=> L-Arginine [cytosol] + agm [periplasm]. ijo1366_T_ECOLI_1476_ARGAGMt7pp, no gene assigned.
- agm [extracellular space] <=> agm [periplasm]. ijo1366_T_ECOLI_1477_AGMtex, no gene assigned.
- Fumarate [extracellular space] <=> Fumarate [periplasm]. ijo1366_T_ECOLI_1763_FUMtex, no gene assigned.
- 2 H+ [periplasm] + Fumarate [periplasm] => 2 H+ [cytosol] + fum [cytosol]. ijo1366_T_ECOLI_1764_FUMt2_2pp, no gene assigned.
- Succinate [cytosol] + Fumarate [periplasm] <=> succ [periplasm] + fum [cytosol]. T_ECOLI_1766_SUCFUMtpp, no gene assigned.
- Succinate [extracellular space] <=> succ [periplasm]. ijo1366_T_ECOLI_2032_SUCCtex, no gene assigned.
- succ [periplasm] + 2 H+ [periplasm] => Succinate [cytosol] + 2 H+ [cytosol]. ijo1366_T_ECOLI_1373_SUCCt2_2pp, no gene assigned.
- Succinate [cytosol] + tartr-L [periplasm] <=> succ [periplasm] + tartr-L [cytosol]. ijo1366_T_ECOLI_2031_TARTRt7pp, no gene assigned.
- succ [periplasm] + 3 H+ [periplasm] => Succinate [cytosol] + 3 H+ [cytosol]. ijo1366_T_ECOLI_1377_SUCCt2_3pp, no gene assigned.
- Succinate [cytosol] + H+ [periplasm] => succ [periplasm] + H+ [cytosol]. ijo1366_T_ECOLI_1879_SUCCt3pp, no gene assigned.
- Succinate [cytosol] + cit [periplasm] => succ [periplasm] + Citrate [cytosol]. ijo1366_T_ECOLI_1658_CITt7pp, no gene assigned.
- H+ [periplasm] + Citrate [cytosol] => H+ [cytosol] + cit [periplasm]. Citrate transport out via proton antiport (periplasm), no gene assigned.
- cit [extracellular space] <=> cit [periplasm]. ijo1366_T_ECOLI_1657_CITtex, no gene assigned.
- 3 H+ [periplasm] + Fumarate [periplasm] => 3 H+ [cytosol] + fum [cytosol]. ijo1366_T_ECOLI_1765_FUMt2_3pp, no gene assigned.
- maltpt [extracellular space] => maltpt [periplasm]. ijo1366_T_ECOLI_1940_MALTPTtexi, no gene assigned.
- H2O [cytosol] + ATP [cytosol] + maltpt [periplasm] => ADP [cytosol] + Phosphate [cytosol] + H+ [cytosol] + Maltopentaose [cytosol]. ijo1366_T_ECOLI_1584_MALTPTabcpp, no gene assigned.
- 2agpe181 [periplasm] => 2-Acyl-sn-glycero-3-phosphoethanolamine (n-C18:1) [cytosol]. ijo1366_T_ECOLI_1410_2AGPE181tipp, no gene assigned.
- 2hdecg3p [periplasm] => 2-hexadecanoyl-sn-glycerol 3-phosphate [cytosol]. ijo1366_T_ECOLI_1426_2AGPA160tipp, no gene assigned.
- Sorbitol [extracellular space] <=> Sorbitol [periplasm]. ijo1366_T_ECOLI_2022_SBTtex, no gene assigned.
- Phosphoenolpyruvate [cytosol] + Sorbitol [periplasm] => Pyruvate [cytosol] + sbt6p [cytosol]. ijo1366_T_ECOLI_2001_SBTptspp, no gene assigned.
- pyr [periplasm] + H+ [periplasm] <=> Pyruvate [cytosol] + H+ [cytosol]. ijo1366_T_ECOLI_1874_PYRt2rpp, no gene assigned.
- Propanal [cytosol] <=> Propanal [periplasm]. ijo1366_T_ECOLI_2009_PPALtpp, no gene assigned.
- ppal [extracellular space] <=> Propanal [periplasm]. ijo1366_T_ECOLI_2010_PPALtex, no gene assigned.
- progly [extracellular space] <=> progly [periplasm]. ijo1366_T_ECOLI_2014_PROGLYtex, no gene assigned.
- H2O [cytosol] + ATP [cytosol] + progly [periplasm] => ADP [cytosol] + Phosphate [cytosol] + H+ [cytosol] + L-Prolinylglycine [cytosol]. ijo1366_T_ECOLI_1628_PROGLYabcpp, no gene assigned.
- H+ [periplasm] + fe3dcit [extracellular space] => H+ [cytosol] + fe3dcit [periplasm]. ijo1366_T_ECOLI_1737_FE3DCITtonex, no gene assigned.
- H2O [cytosol] + ATP [cytosol] + fe3dcit [periplasm] => ADP [cytosol] + Phosphate [cytosol] + H+ [cytosol] + 2 Citrate [cytosol] + fe3 [cytosol]. ijo1366_T_ECOLI_1553_FE3DCITabcpp, no gene assigned.
- urea [extracellular space] <=> urea [periplasm]. ijo1366_T_ECOLI_2064_UREAtex, no gene assigned.
- urea [periplasm] <=> urea [cytosol]. ijo1366_T_ECOLI_2065_UREAtpp, no gene assigned.
- orot [extracellular space] <=> orot [periplasm]. ijo1366_T_ECOLI_1998_OROTtex, no gene assigned.
- 2 H+ [periplasm] + orot [periplasm] => 2 H+ [cytosol] + orot [cytosol]. ijo1366_T_ECOLI_1372_OROTt2_2pp, no gene assigned.
- acmum [extracellular space] => acmum [periplasm]. ijo1366_T_ECOLI_1460_ACMUMtex, no gene assigned.
- Phosphoenolpyruvate [cytosol] + acmum [periplasm] => Pyruvate [cytosol] + N-acetylmuramate 6-phosphate [cytosol]. ijo1366_T_ECOLI_1461_ACMUMptspp, no gene assigned.
- lcts [extracellular space] <=> LACT [periplasm]. ijo1366_T_ECOLI_1929_LCTStex, no gene assigned.
- H+ [periplasm] + LACT [periplasm] <=> H+ [cytosol] + LACT [cytosol]. ijo1366_T_ECOLI_1853_LCTStpp, no gene assigned.
- H+ [periplasm] + LACT [cytosol] => H+ [cytosol] + LACT [periplasm]. ijo1366_T_ECOLI_1852_LCTSt3ipp, no gene assigned.
- H2S [cytosol] => h2s [periplasm]. ijo1366_T_ECOLI_1903_H2St1pp, no gene assigned.
- h2s [extracellular space] <=> h2s [periplasm]. ijo1366_T_ECOLI_1904_H2Stex, no gene assigned.
- mmet [extracellular space] <=> mmet [periplasm]. ijo1366_T_ECOLI_1957_MMETtex, no gene assigned.
- H+ [periplasm] + mmet [periplasm] => H+ [cytosol] + mmet [cytosol]. ijo1366_T_ECOLI_1860_MMETt2pp, no gene assigned.
- manglyc [extracellular space] <=> manglyc [periplasm]. ijo1366_T_ECOLI_1947_MANGLYCtex, no gene assigned.
- Phosphoenolpyruvate [cytosol] + manglyc [periplasm] => Pyruvate [cytosol] + 2(alpha-D-Mannosyl-6-phosphate)-D-glycerate [cytosol]. ijo1366_T_ECOLI_1948_MANGLYCptspp, no gene assigned.
- fuc-L [extracellular space] <=> fuc-L [periplasm]. ijo1366_T_ECOLI_1761_FUCtex, no gene assigned.
- H+ [periplasm] + fuc-L [periplasm] <=> H+ [cytosol] + fuc-L [cytosol]. ijo1366_T_ECOLI_1762_FUCtpp, no gene assigned.
- glcn [extracellular space] <=> glcn [periplasm]. ijo1366_T_ECOLI_1800_GLCNtex, no gene assigned.
- H+ [periplasm] + glcn [periplasm] <=> H+ [cytosol] + glcn [cytosol]. ijo1366_T_ECOLI_1801_GLCNt2rpp, no gene assigned.
- sucr [extracellular space] <=> sucr [periplasm]. ijo1366_T_ECOLI_2033_SUCRtex, no gene assigned.
- Phosphoenolpyruvate [cytosol] + sucr [periplasm] => Pyruvate [cytosol] + suc6p [cytosol]. ijo1366_T_ECOLI_2002_SUCptspp, no gene assigned.
- H2O [cytosol] + ATP [cytosol] + crn [periplasm] => ADP [cytosol] + Phosphate [cytosol] + H+ [cytosol] + crn [cytosol]. ijo1366_T_ECOLI_1543_CRNabcpp, no gene assigned.
- H+ [periplasm] + crn [periplasm] <=> H+ [cytosol] + crn [cytosol]. ijo1366_T_ECOLI_1674_CRNt2rpp, no gene assigned.
- pnto-R [extracellular space] <=> pnto-R [periplasm]. ijo1366_T_ECOLI_2007_PNTOtex, no gene assigned.
- pnto-R [periplasm] + na1 [periplasm] => pnto-R [cytosol] + na1 [cytosol]. ijo1366_T_ECOLI_1969_PNTOt4pp, no gene assigned.
- H+ [periplasm] + na1 [cytosol] => H+ [cytosol] + na1 [periplasm]. ijo1366_T_ECOLI_1864_NAt3pp, no gene assigned.
- gly [periplasm] + na1 [periplasm] => Glycine [cytosol] + na1 [cytosol]. ijo1366_T_ECOLI_1813_GLYt4pp, no gene assigned.
- gly [periplasm] + H+ [periplasm] <=> Glycine [cytosol] + H+ [cytosol]. ijo1366_GLYt2pp_copy2, no gene assigned.
- 2 H+ [periplasm] + na1 [cytosol] => 2 H+ [cytosol] + na1 [periplasm]. ijo1366_T_ECOLI_1369_NAt3_2pp, no gene assigned.
- glu-L [periplasm] + na1 [periplasm] => L-Glutamate [cytosol] + na1 [cytosol]. ijo1366_T_ECOLI_1810_GLUt4pp, no gene assigned.
- glu-L [periplasm] + H+ [periplasm] <=> L-Glutamate [cytosol] + H+ [cytosol]. ijo1366_T_ECOLI_1809_GLUt2rpp, no gene assigned.
- glu-L [periplasm] + 4abut [cytosol] <=> L-Glutamate [cytosol] + 4abut [periplasm]. ijo1366_T_ECOLI_1440_GLUABUTt7pp, no gene assigned.
- H+ [periplasm] + 4abut [periplasm] => H+ [cytosol] + 4abut [cytosol]. ijo1366_T_ECOLI_1442_ABUTt2pp, no gene assigned.
- 4abut [extracellular space] <=> 4abut [periplasm]. ijo1366_T_ECOLI_1441_ABUTtex, no gene assigned.
- 3 H+ [periplasm] + 2 na1 [cytosol] => 3 H+ [cytosol] + 2 na1 [periplasm]. ijo1366_T_ECOLI_1375_NAt3_1p5pp, no gene assigned.
- ser-L [periplasm] + na1 [periplasm] => L-Serine [cytosol] + na1 [cytosol]. ijo1366_T_ECOLI_1972_SERt4pp, no gene assigned.
- ser-L [periplasm] + H+ [periplasm] <=> L-Serine [cytosol] + H+ [cytosol]. ijo1366_T_ECOLI_1877_SERt2rpp, no gene assigned.
- Ca2+ [cytosol] + na1 [periplasm] <=> ca2 [periplasm] + na1 [cytosol]. ijo1366_T_ECOLI_1647_CAt6pp, no gene assigned.
- ca2 [extracellular space] <=> ca2 [periplasm]. ijo1366_T_ECOLI_1648_CA2tex, no gene assigned.
- ac [periplasm] + na1 [periplasm] => Acetate [cytosol] + na1 [cytosol]. ijo1366_T_ECOLI_1448_ACt4pp, no gene assigned.
- ac [periplasm] + H+ [periplasm] <=> Acetate [cytosol] + H+ [cytosol]. ijo1366_T_ECOLI_1447_ACt2rpp, no gene assigned.
- glyclt [periplasm] + na1 [periplasm] => glyclt [cytosol] + na1 [cytosol]. ijo1366_T_ECOLI_1827_GLYCLTt4pp, no gene assigned.
- H+ [periplasm] + glyclt [periplasm] <=> H+ [cytosol] + glyclt [cytosol]. ijo1366_T_ECOLI_1826_GLYCLTt2rpp, no gene assigned.
- pro-L [periplasm] + na1 [periplasm] => L-Proline [cytosol] + na1 [cytosol]. ijo1366_T_ECOLI_1971_PROt4pp, no gene assigned.
- H+ [periplasm] + pro-L [periplasm] <=> H+ [cytosol] + L-Proline [cytosol]. ijo1366_T_ECOLI_1871_PROt2rpp, no gene assigned.
- ppa [periplasm] + na1 [periplasm] => ppa [cytosol] + na1 [cytosol]. ijo1366_T_ECOLI_1970_PPAt4pp, no gene assigned.
- thr-L [periplasm] + na1 [periplasm] => L-Threonine [cytosol] + na1 [cytosol]. ijo1366_T_ECOLI_1973_THRt4pp, no gene assigned.
- H+ [periplasm] + L-Threonine [cytosol] => H+ [cytosol] + thr-L [periplasm]. ijo1366_T_ECOLI_1880_THRt2pp, no gene assigned.
- H2O [cytosol] + ATP [cytosol] + thr-L [periplasm] => ADP [cytosol] + Phosphate [cytosol] + H+ [cytosol] + L-Threonine [cytosol]. ijo1366_T_ECOLI_1636_THRabcpp, no gene assigned.
- H+ [periplasm] + thr-L [periplasm] <=> H+ [cytosol] + L-Threonine [cytosol]. ijo1366_T_ECOLI_1881_THRt2rpp, no gene assigned.
- thr-L [extracellular space] <=> thr-L [periplasm]. ijo1366_T_ECOLI_2039_THRtex, no gene assigned.
- inost [periplasm] + na1 [periplasm] => inost [cytosol] + na1 [cytosol]. ijo1366_T_ECOLI_1918_INOSTt4pp, no gene assigned.
- L-Alanine [periplasm] + na1 [periplasm] => L-Alanine [cytosol] + na1 [cytosol]. ijo1366_T_ECOLI_1487_ALAt4pp, no gene assigned.
- L-Alanine [periplasm] + H+ [periplasm] <=> L-Alanine [cytosol] + H+ [cytosol]. ijo1366_ALAt2pp_copy2, no gene assigned.
- glcur1p [extracellular space] <=> glcur1p [periplasm]. ijo1366_T_ECOLI_1806_GLCUR1Ptex, no gene assigned.
- galt [extracellular space] <=> galt [periplasm]. ijo1366_T_ECOLI_1785_GALTtex, no gene assigned.
- Phosphoenolpyruvate [cytosol] + galt [periplasm] => Pyruvate [cytosol] + galt1p [cytosol]. ijo1366_T_ECOLI_1786_GALTptspp, no gene assigned.
- g3ps [extracellular space] <=> g3ps [periplasm]. ijo1366_T_ECOLI_1772_G3PStex, no gene assigned.
- H2O [cytosol] + ATP [cytosol] + g3ps [periplasm] => ADP [cytosol] + Phosphate [cytosol] + H+ [cytosol] + g3ps [cytosol]. ijo1366_T_ECOLI_1563_G3PSabcpp, no gene assigned.
- 4hba [cytosol] => 4hba [extracellular space]. T_ECOLI_254_DM_4HBA, no gene assigned.
- H2O [cytosol] + ATP [cytosol] + Phosphatidylglycerol (dihexadec-9-enoyl, n-C16:1) [cytosol] => ADP [cytosol] + Phosphate [cytosol] + H+ [cytosol] + pg161 [periplasm]. ijo1366_T_ECOLI_1615_PG161abcpp, no gene assigned.
- acgam1p [extracellular space] <=> acgam1p [periplasm]. ijo1366_T_ECOLI_1457_ACGAM1Ptex, no gene assigned.
- zn2 [extracellular space] <=> Zn2+ [periplasm]. ijo1366_T_ECOLI_2074_Zn2tex, no gene assigned.
- H2O [cytosol] + ATP [cytosol] + Zn2+ [periplasm] => ADP [cytosol] + Phosphate [cytosol] + Zn2+ [cytosol] + H+ [cytosol]. ijo1366_T_ECOLI_1642_ZNabcpp, no gene assigned.
- Zn2+ [cytosol] + H+ [periplasm] => Zn2+ [periplasm] + H+ [cytosol]. ijo1366_T_ECOLI_1896_ZN2t3pp, no gene assigned.
- Zn2+ [periplasm] => Zn2+ [cytosol]. ijo1366_T_ECOLI_2075_ZN2tpp, no gene assigned.
- H2O [cytosol] + ATP [cytosol] + Zn2+ [cytosol] => ADP [cytosol] + Phosphate [cytosol] + Zn2+ [periplasm] + H+ [cytosol]. ijo1366_T_ECOLI_1641_ZN2abcpp, no gene assigned.
- etha [extracellular space] <=> etha [periplasm]. ijo1366_T_ECOLI_1723_ETHAtex, no gene assigned.
- H+ [periplasm] + etha [periplasm] => H+ [cytosol] + etha [cytosol]. ijo1366_T_ECOLI_1724_ETHAt2pp, no gene assigned.
- H2O [cytosol] + ATP [cytosol] + 1,2-ditetradecanoyl-sn-glycerol 3-phosphate [cytosol] => ADP [cytosol] + Phosphate [cytosol] + H+ [cytosol] + pa140 [periplasm]. ijo1366_T_ECOLI_1598_PA140abcpp, no gene assigned.
- 2agpg160 [periplasm] => 2-Acyl-sn-glycero-3-phosphoglycerol (n-C16:0) [cytosol]. ijo1366_T_ECOLI_1414_2AGPG160tipp, no gene assigned.
- acgam [extracellular space] <=> acgam [periplasm]. ijo1366_T_ECOLI_1455_ACGAtex, no gene assigned.
- Phosphoenolpyruvate [cytosol] + acgam [periplasm] => Pyruvate [cytosol] + acgam6p [cytosol]. ijo1366_T_ECOLI_1456_ACGAptspp, no gene assigned.
- ethso3 [extracellular space] <=> ethso3 [periplasm]. ijo1366_T_ECOLI_1725_ETHSO3tex, no gene assigned.
- H2O [cytosol] + ATP [cytosol] + ethso3 [periplasm] => ADP [cytosol] + Phosphate [cytosol] + H+ [cytosol] + Ethanesulfonate [cytosol]. ijo1366_T_ECOLI_1550_ETHSO3abcpp, no gene assigned.
- for [extracellular space] <=> for [periplasm]. ijo1366_T_ECOLI_1750_FORtex, no gene assigned.
- for [periplasm] + 2 H+ [cytosol] + Q [cytosol] => CO2 [cytosol] + H+ [periplasm] + QH2 [cytosol]. ECOLI_1752_FDH4pp_nottransport, no gene assigned.
- Nitrate [periplasm] + QH2 [cytosol] => H2O [periplasm] + Nitrite [periplasm] + Q [cytosol]. ijo1366_ECOLI_1987_NO3R1bpp_nottransport, no gene assigned.
- 2 H+ [periplasm] + Nitrite [periplasm] + 3 Menaquinol [cytosol] => 2 H2O [periplasm] + 3 mql7 [cytosol] + nh4 [periplasm]. ijo1366_T_ECOLI_1366_NTRIR4pp, no gene assigned.
- 2 H+ [cytosol] + H2 [cytosol] + mql7 [cytosol] => 2 H+ [periplasm] + Menaquinol [cytosol]. ijo1366_T_ECOLI_1360_HYD2pp, no gene assigned.
- Menaquinol [cytosol] + DMSO [periplasm] => H2O [periplasm] + Methyl sulfide [periplasm] + mql7 [cytosol]. ijo1366_ECOLI_1709_DMSOR1pp_nottransport, no gene assigned.
- dms [extracellular space] <=> Methyl sulfide [periplasm]. ijo1366_T_ECOLI_1707_DMStex, no gene assigned.
- NADH [cytosol] + 4 H+ [cytosol] + mql7 [cytosol] => NAD [cytosol] + 3 H+ [periplasm] + Menaquinol [cytosol]. ijo1366_T_ECOLI_1379_NADH17pp, no gene assigned.
- Nitrate [periplasm] + Menaquinol [cytosol] => H2O [periplasm] + Nitrite [periplasm] + mql7 [cytosol]. ijo1366_ECOLI_1963_NO3R2bpp_nottransport, no gene assigned.
- H+ [periplasm] + Nitrite [periplasm] <=> H+ [cytosol] + no2 [cytosol]. ijo1366_T_ECOLI_1866_NO2t2rpp, no gene assigned.
- no2 [cytosol] + Nitrate [periplasm] => Nitrite [periplasm] + no3 [cytosol]. ijo1366_T_ECOLI_1984_NO3t7pp, no gene assigned.
- 2 H+ [periplasm] + Nitrite [periplasm] + 3 QH2 [cytosol] => 2 H2O [periplasm] + 3 Q [cytosol] + nh4 [periplasm]. ijo1366_T_ECOLI_1371_NTRIR3pp, no gene assigned.
- H2O [periplasm] + glc-D [periplasm] + Q [cytosol] => H+ [periplasm] + glcn [periplasm] + QH2 [cytosol]. ijo1366_ECOLI_1798_GLCDpp_nottransport, no gene assigned.
- 0.5 O2 [cytosol] + 4 H+ [cytosol] + QH2 [cytosol] => H2O [cytosol] + 4 H+ [periplasm] + Q [cytosol]. ijo1366_T_ECOLI_1378_CYTBO3_4pp, no gene assigned.
- NADH [cytosol] + 4 H+ [cytosol] + Q [cytosol] => NAD [cytosol] + 3 H+ [periplasm] + QH2 [cytosol]. ijo1366_T_ECOLI_1380_NADH16pp, no gene assigned.
- 2 H+ [cytosol] + no3 [cytosol] + QH2 [cytosol] => H2O [cytosol] + 2 H+ [periplasm] + no2 [cytosol] + Q [cytosol]. ijo1366_T_ECOLI_1365_NO3R1pp, no gene assigned.
- 2 H+ [cytosol] + H2 [cytosol] + Q [cytosol] => 2 H+ [periplasm] + QH2 [cytosol]. ijo1366_T_ECOLI_1361_HYD1pp, no gene assigned.
- 0.5 O2 [cytosol] + 2 H+ [cytosol] + QH2 [cytosol] => H2O [cytosol] + 2 H+ [periplasm] + Q [cytosol]. ijo1366_T_ECOLI_1359_CYTBDpp, no gene assigned.
- for [periplasm] + 2 H+ [cytosol] + Q [cytosol] => co2 [periplasm] + H+ [periplasm] + QH2 [cytosol]. Formate dehydrogenase (quinone-8) (periplasm), no gene assigned.
- no2 [extracellular space] <=> Nitrite [periplasm]. ijo1366_T_ECOLI_1985_NO2tex, no gene assigned.
- 2 H+ [cytosol] + no3 [cytosol] + Menaquinol [cytosol] => H2O [cytosol] + 2 H+ [periplasm] + no2 [cytosol] + mql7 [cytosol]. ijo1366_T_ECOLI_1364_NO3R2pp, no gene assigned.
- for [periplasm] + 2 H+ [cytosol] + mql7 [cytosol] => CO2 [cytosol] + H+ [periplasm] + Menaquinol [cytosol]. ECOLI_1751_FDH5pp_nottransport, no gene assigned.
- 0.5 O2 [cytosol] + 2 H+ [cytosol] + Menaquinol [cytosol] => H2O [cytosol] + 2 H+ [periplasm] + mql7 [cytosol]. ijo1366_T_ECOLI_1363_CYTBD2pp, no gene assigned.
- for [periplasm] + 2 H+ [cytosol] + mql7 [cytosol] => co2 [periplasm] + H+ [periplasm] + Menaquinol [cytosol]. Formate Dehydrogenase (menaquinone-8) (periplasm), no gene assigned.
- H+ [periplasm] + tmao [periplasm] + Menaquinol [cytosol] => H2O [periplasm] + tma [periplasm] + mql7 [cytosol]. ijo1366_ECOLI_1863_TMAOR1pp_nottransport, no gene assigned.
- tma [extracellular space] <=> tma [periplasm]. ijo1366_T_ECOLI_2043_TMAtex, no gene assigned.
- for [periplasm] + H+ [periplasm] => for [cytosol] + H+ [cytosol]. ijo1366_T_ECOLI_1753_FORt2pp, no gene assigned.
- for [cytosol] => for [periplasm]. ijo1366_T_ECOLI_1749_FORtppi, no gene assigned.
- glyc3p [extracellular space] <=> glyc3p [periplasm]. ijo1366_T_ECOLI_1823_GLYC3Ptex, no gene assigned.
- H2O [cytosol] + ATP [cytosol] + glyc3p [periplasm] => ADP [cytosol] + Phosphate [cytosol] + H+ [cytosol] + Glycerol-3-phosphate [cytosol]. ijo1366_T_ECOLI_1569_GLYC3Pabcpp, no gene assigned.
- Phosphate [cytosol] + glyc3p [periplasm] => Phosphate [periplasm] + Glycerol-3-phosphate [cytosol]. ijo1366_T_ECOLI_1824_GLYC3Pt6pp, no gene assigned.
- nh4 [extracellular space] <=> nh4 [periplasm]. ijo1366_T_ECOLI_1976_NH4tex, no gene assigned.
- fald [extracellular space] <=> fald [periplasm]. ijo1366_T_ECOLI_1730_FALDtex, no gene assigned.
- fald [periplasm] <=> Formaldehyde [cytosol]. ijo1366_T_ECOLI_1731_FALDtpp, no gene assigned.
- pser-L [extracellular space] <=> pser-L [periplasm]. ijo1366_T_ECOLI_2016_PSERtex, no gene assigned.
- mal-L [extracellular space] <=> mal-L [periplasm]. ijo1366_T_ECOLI_1936_MALtex, no gene assigned.
- 3 H+ [periplasm] + mal-L [periplasm] => 3 H+ [cytosol] + L-Malate [cytosol]. ijo1366_T_ECOLI_1376_MALt2_3pp, no gene assigned.
- H+ [periplasm] + L-Malate [cytosol] => H+ [cytosol] + mal-L [periplasm]. L-malate transport out via proton antiport (periplasm), no gene assigned.
- 2 H+ [periplasm] + mal-L [periplasm] => 2 H+ [cytosol] + L-Malate [cytosol]. ijo1366_T_ECOLI_1368_MALt2_2pp, no gene assigned.
- H+ [periplasm] + cbl1 [extracellular space] => H+ [cytosol] + cbl1 [periplasm]. ijo1366_T_ECOLI_1650_CBL1tonex, no gene assigned.
- H2O [cytosol] + ATP [cytosol] + cbl1 [periplasm] => ADP [cytosol] + Phosphate [cytosol] + H+ [cytosol] + cbl1 [cytosol]. ijo1366_T_ECOLI_1525_CBL1abcpp, no gene assigned.
- cys-L [extracellular space] <=> cys-L [periplasm]. ijo1366_T_ECOLI_1687_CYStex, no gene assigned.
- H2O [cytosol] + ATP [cytosol] + cys-L [periplasm] => ADP [cytosol] + Phosphate [cytosol] + H+ [cytosol] + L-Cysteine [cytosol]. ijo1366_T_ECOLI_1549_CYSabcpp, no gene assigned.
- H2O [cytosol] + ATP [cytosol] + L-Cysteine [cytosol] => ADP [cytosol] + Phosphate [cytosol] + H+ [cytosol] + cys-L [periplasm]. ijo1366_T_ECOLI_1548_CYSabc2pp, no gene assigned.
- L-Cysteine [cytosol] => cys-L [periplasm]. ijo1366_T_ECOLI_1686_CYStpp, no gene assigned.
- H+ [periplasm] + fe3hox-un [cytosol] => H+ [cytosol] + fe3hox-un [periplasm]. T_ECOLI_1739_FE3HOXUtex, no gene assigned.
- H+ [periplasm] + fe3hox-un [periplasm] => H+ [cytosol] + fe3hox-un [extracellular space]. T_ECOLI_1740_FE3HOXUtpp, no gene assigned.
- H+ [periplasm] + fe3hox-un [periplasm] => H+ [cytosol] + fe3hox-un [extracellular space]. Fe(III)hydroxamate unloaded secretion (extracellular), no gene assigned.
- galct-D [extracellular space] <=> galct-D [periplasm]. ijo1366_T_ECOLI_1779_GALCTtex, no gene assigned.
- H+ [periplasm] + galct-D [periplasm] <=> H+ [cytosol] + galct-D [cytosol]. ijo1366_T_ECOLI_1780_GALCTt2rpp, no gene assigned.
- cys-D [extracellular space] <=> D-Cysteine [periplasm]. ijo1366_T_ECOLI_1685_CYSDtex, no gene assigned.
- H2O [cytosol] + ATP [cytosol] + D-Cysteine [periplasm] => ADP [cytosol] + Phosphate [cytosol] + H+ [cytosol] + D-Cysteine [cytosol]. ijo1366_T_ECOLI_1547_CYSDabcpp, no gene assigned.
- gmp [extracellular space] <=> gmp [periplasm]. ijo1366_T_ECOLI_1828_GMPtex, no gene assigned.
- gal-bD [extracellular space] <=> gal-bD [periplasm]. ijo1366_T_ECOLI_1775_GALBDtex, no gene assigned.
- H2O [cytosol] + ATP [cytosol] + Phosphatidylethanolamine (didodecanoyl, n-C12:0) [cytosol] => ADP [cytosol] + Phosphate [cytosol] + H+ [cytosol] + pe120 [periplasm]. ijo1366_T_ECOLI_1604_PE120abcpp, no gene assigned.
- co2 [periplasm] <=> CO2 [cytosol]. ijo1366_T_ECOLI_1662_CO2tpp, no gene assigned.
- xmp [extracellular space] <=> xmp [periplasm]. ijo1366_T_ECOLI_2070_XMPtex, no gene assigned.
- 12dgr181 [periplasm] => 1,2-Diacyl-sn-glycerol (dioctadec-11-enoyl, n-C18:1) [cytosol]. ijo1366_T_ECOLI_1387_12DGR181tipp, no gene assigned.
- 2hdec9eg3p [periplasm] => 2-hexadec-9-enoyl-sn-glycerol 3-phosphate [cytosol]. ijo1366_T_ECOLI_1425_2AGPA161tipp, no gene assigned.
- Pyruvate [extracellular space] <=> pyr [periplasm]. ijo1366_T_ECOLI_2018_PYRtex, no gene assigned.
- trp-L [extracellular space] <=> trp-L [periplasm]. ijo1366_T_ECOLI_2046_TRPtex, no gene assigned.
- trp-L [periplasm] + H+ [periplasm] <=> L-Tryptophan [cytosol] + H+ [cytosol]. ijo1366_T_ECOLI_1885_TRPt2rpp, no gene assigned.
- psclys [extracellular space] <=> psclys [periplasm]. ijo1366_T_ECOLI_2015_PSCLYStex, no gene assigned.
- H+ [periplasm] + psclys [periplasm] => H+ [cytosol] + Psicoselysine [cytosol]. ijo1366_T_ECOLI_1872_PSCLYSt2pp, no gene assigned.
- 2agpg141 [periplasm] => 2-Acyl-sn-glycero-3-phosphoglycerol (n-C14:1) [cytosol]. ijo1366_T_ECOLI_1413_2AGPG141tipp, no gene assigned.
- H+ [periplasm] + anhgm3p [periplasm] => H+ [cytosol] + N-Acetyl-D-glucosamine(anhydrous)N-Acetylmuramyl-tripeptide [cytosol]. ijo1366_ECOLI_1497_AGM3Pt2pp_nottransport, no gene assigned.
- 12ppd-S [extracellular space] <=> 12ppd-S [periplasm]. ijo1366_T_ECOLI_1390_12PPDStex, no gene assigned.
- 12ppd-S [periplasm] <=> 12ppd-S [cytosol]. ijo1366_T_ECOLI_1391_12PPDStpp, no gene assigned.
- ser-D [extracellular space] <=> ser-D [periplasm]. ijo1366_T_ECOLI_2023_DSERtex, no gene assigned.
- H+ [periplasm] + ser-D [periplasm] => H+ [cytosol] + ser-D [cytosol]. ijo1366_T_ECOLI_1876_DSERt2pp, no gene assigned.
- H2O [cytosol] + ATP [cytosol] + Phosphatidylglycerophosphate (dihexadec-9-enoyl, n-C16:1) [cytosol] => ADP [cytosol] + Phosphate [cytosol] + H+ [cytosol] + pgp161 [periplasm]. ijo1366_T_ECOLI_1622_PGP161abcpp, no gene assigned.
- gal [extracellular space] <=> gal [periplasm]. ijo1366_T_ECOLI_1776_GALtex, no gene assigned.
- H2O [cytosol] + ATP [cytosol] + gal [periplasm] => ADP [cytosol] + Phosphate [cytosol] + H+ [cytosol] + gal [cytosol]. ijo1366_T_ECOLI_1564_GALabcpp, no gene assigned.
- H+ [periplasm] + gal [periplasm] => H+ [cytosol] + gal [cytosol]. ijo1366_T_ECOLI_1777_GALt2pp, no gene assigned.
- 3'-CMP [extracellular space] <=> 3cmp [periplasm]. ijo1366_T_ECOLI_1433_3CMPtex, no gene assigned.
- chol [extracellular space] <=> chol [periplasm]. ijo1366_T_ECOLI_1655_CHLtex, no gene assigned.
- H2O [cytosol] + ATP [cytosol] + chol [periplasm] => ADP [cytosol] + Phosphate [cytosol] + H+ [cytosol] + chol [cytosol]. ijo1366_T_ECOLI_1528_CHLabcpp, no gene assigned.
- H+ [periplasm] + chol [periplasm] => H+ [cytosol] + chol [cytosol]. ijo1366_T_ECOLI_1656_CHLt2pp, no gene assigned.
- LalaDgluMdapDala [extracellular space] <=> LalaDgluMdapDala [periplasm]. ijo1366_T_ECOLI_1927_4PEPTtex, no gene assigned.
- H2O [cytosol] + ATP [cytosol] + LalaDgluMdapDala [periplasm] => ADP [cytosol] + Phosphate [cytosol] + H+ [cytosol] + L-alanine-D-glutamate-meso-2,6-diaminoheptanedioate-D-alanine [cytosol]. ijo1366_ECOLI_1928_4PEPTabcpp_nottransport, no gene assigned.
- acgal [extracellular space] <=> acgal [periplasm]. ijo1366_T_ECOLI_1453_ACGALtex, no gene assigned.
- ni2 [extracellular space] <=> ni2 [periplasm]. ijo1366_T_ECOLI_1978_NI2tex, no gene assigned.
- H2O [cytosol] + ATP [cytosol] + ni2 [periplasm] => ADP [cytosol] + Phosphate [cytosol] + H+ [cytosol] + ni2 [cytosol]. ijo1366_T_ECOLI_1595_NI2uabcpp, no gene assigned.
- H2O [cytosol] + ATP [cytosol] + ni2 [cytosol] => ADP [cytosol] + Phosphate [cytosol] + H+ [cytosol] + ni2 [periplasm]. ijo1366_T_ECOLI_1594_NI2abcpp, no gene assigned.
- ni2 [periplasm] => ni2 [cytosol]. ijo1366_T_ECOLI_1979_NI2tpp, no gene assigned.
- H+ [periplasm] + ni2 [cytosol] => H+ [cytosol] + ni2 [periplasm]. ijo1366_T_ECOLI_1865_NI2t3pp, no gene assigned.
- etoh [extracellular space] <=> etoh [periplasm]. ijo1366_T_ECOLI_1726_ETOHtex, no gene assigned.
- H+ [periplasm] + etoh [periplasm] <=> H+ [cytosol] + etoh [cytosol]. T_ECOLI_1727_ETOHt2rpp, no gene assigned.
- etoh [periplasm] <=> etoh [cytosol]. Ethanol reversible transport via diffusion (periplasm), no gene assigned.
- 23cgmp [extracellular space] <=> 23cgmp [periplasm]. ijo1366_T_ECOLI_1398_23CGMPtex, no gene assigned.
- H2O [cytosol] + ATP [cytosol] + 1,2-didodecanoyl-sn-glycerol 3-phosphate [cytosol] => ADP [cytosol] + Phosphate [cytosol] + H+ [cytosol] + pa120 [periplasm]. ijo1366_T_ECOLI_1597_PA120abcpp, no gene assigned.
- oxam [cytosol] => oxam [extracellular space]. T_ECOLI_1115_DM_OXAM, no gene assigned.
- H2O [cytosol] + ATP [cytosol] + Phosphatidylglycerol (ditetradecanoyl, n-C14:0) [cytosol] => ADP [cytosol] + Phosphate [cytosol] + H+ [cytosol] + pg140 [periplasm]. ijo1366_T_ECOLI_1612_PG140abcpp, no gene assigned.
- acmana [extracellular space] <=> acmana [periplasm]. ijo1366_T_ECOLI_1458_ACMANAtex, no gene assigned.
- Phosphoenolpyruvate [cytosol] + acmana [periplasm] => Pyruvate [cytosol] + acmanap [cytosol]. ijo1366_T_ECOLI_1459_ACMANAptspp, no gene assigned.
- 2ddglcn [extracellular space] <=> 2ddglcn [periplasm]. ijo1366_T_ECOLI_1419_DDGLCNtex, no gene assigned.
- H+ [periplasm] + 2ddglcn [periplasm] <=> H+ [cytosol] + 2ddglcn [cytosol]. ijo1366_T_ECOLI_1420_DDGLCNt2rpp, no gene assigned.
- g6p [extracellular space] <=> g6p [periplasm]. ijo1366_T_ECOLI_1773_G6Ptex, no gene assigned.
- 2 Phosphate [cytosol] + g6p [periplasm] => 2 Phosphate [periplasm] + D-glucose-6-phosphate [cytosol]. ijo1366_T_ECOLI_1774_G6Pt6_2pp, no gene assigned.
- H2O [cytosol] + ATP [cytosol] + Phosphatidylglycerol (dioctadec-11-enoyl, n-C18:1) [cytosol] => ADP [cytosol] + Phosphate [cytosol] + H+ [cytosol] + pg181 [periplasm]. ijo1366_T_ECOLI_1617_PG181abcpp, no gene assigned.
- o2 [extracellular space] <=> O2 [periplasm]. ijo1366_T_ECOLI_1990_O2tex, no gene assigned.
- cyan [extracellular space] <=> cyan [periplasm]. ijo1366_T_ECOLI_1682_CYANtex, no gene assigned.
- hxan [extracellular space] <=> hxan [periplasm]. ijo1366_T_ECOLI_1911_HYXNtex, no gene assigned.
- hxan [periplasm] <=> HYXN [cytosol]. ijo1366_T_ECOLI_1912_HYXNtpp, no gene assigned.
- Acetaldehyde [extracellular space] <=> acald [periplasm]. ijo1366_T_ECOLI_1451_ACALDtex, no gene assigned.
- acald [periplasm] <=> Acetaldehyde [cytosol]. ijo1366_T_ECOLI_1452_ACALDtpp, no gene assigned.
- H2O [cytosol] + ATP [cytosol] + Phosphatidylethanolamine (ditetradec-7-enoyl, n-C14:1) [cytosol] => ADP [cytosol] + Phosphate [cytosol] + H+ [cytosol] + pe141 [periplasm]. ijo1366_T_ECOLI_1606_PE141abcpp, no gene assigned.
- cynt [extracellular space] <=> cynt [periplasm]. ijo1366_T_ECOLI_1683_CYNTtex, no gene assigned.
- H+ [periplasm] + cynt [periplasm] => H+ [cytosol] + cynt [cytosol]. ijo1366_T_ECOLI_1684_CYNTt2pp, no gene assigned.
- 3hpppn [extracellular space] <=> 3hpppn [periplasm]. ijo1366_T_ECOLI_1437_HPPPNtex, no gene assigned.
- 3hpppn [periplasm] + H+ [periplasm] <=> 3-(3-hydroxy-phenyl)propionate [cytosol] + H+ [cytosol]. ijo1366_T_ECOLI_1438_HPPPNt2rpp, no gene assigned.
- H+ [periplasm] + hom-L [cytosol] => H+ [cytosol] + hom-L [periplasm]. ijo1366_T_ECOLI_1841_HOMt2pp, no gene assigned.
- hom-L [extracellular space] <=> hom-L [periplasm]. ijo1366_T_ECOLI_1909_HOMtex, no gene assigned.
- frulys [extracellular space] <=> frulys [periplasm]. ijo1366_T_ECOLI_1757_FRULYStex, no gene assigned.
- H+ [periplasm] + frulys [periplasm] => H+ [cytosol] + Fructoselysine [cytosol]. ijo1366_T_ECOLI_1758_FRULYSt2pp, no gene assigned.
- galur [extracellular space] <=> galur [periplasm]. ijo1366_T_ECOLI_1787_GALURtex, no gene assigned.
- H+ [periplasm] + galur [periplasm] <=> H+ [cytosol] + galur [cytosol]. ijo1366_T_ECOLI_1788_GALURt2rpp, no gene assigned.
- gam [extracellular space] <=> gam [periplasm]. ijo1366_T_ECOLI_1789_GAMtex, no gene assigned.
- Phosphoenolpyruvate [cytosol] + gam [periplasm] => Pyruvate [cytosol] + gam6p [cytosol]. ijo1366_T_ECOLI_1790_GAMptspp, no gene assigned.
- Glucuronate [extracellular space] <=> glcur [periplasm]. ijo1366_T_ECOLI_1804_GLCURtex, no gene assigned.
- H+ [periplasm] + glcur [periplasm] <=> H+ [cytosol] + glcur [cytosol]. ijo1366_T_ECOLI_1805_GLCURt2rpp, no gene assigned.
- so3 [extracellular space] <=> so3 [periplasm]. ijo1366_T_ECOLI_2028_SO3tex, no gene assigned.
- his-L [extracellular space] <=> his-L [periplasm]. ijo1366_T_ECOLI_1908_HIStex, no gene assigned.
- H+ [periplasm] + his-L [periplasm] <=> H+ [cytosol] + L-Histidine [cytosol]. ijo1366_T_ECOLI_1840_HISt2rpp, no gene assigned.
- H2O [cytosol] + ATP [cytosol] + his-L [periplasm] => ADP [cytosol] + Phosphate [cytosol] + H+ [cytosol] + L-Histidine [cytosol]. ijo1366_T_ECOLI_1573_HISabcpp, no gene assigned.
- H2O [cytosol] + ATP [cytosol] + Phosphate [periplasm] => ADP [cytosol] + 2 Phosphate [cytosol] + H+ [cytosol]. ijo1366_T_ECOLI_1626_PIuabcpp, no gene assigned.
- cu2 [extracellular space] <=> cu2 [periplasm]. ijo1366_T_ECOLI_1680_CU2tex, no gene assigned.
- cu2 [periplasm] => cu2 [cytosol]. ijo1366_T_ECOLI_1681_CU2tpp, no gene assigned.
- H2O [cytosol] + ATP [cytosol] + cu2 [cytosol] => ADP [cytosol] + Phosphate [cytosol] + H+ [cytosol] + cu2 [periplasm]. ijo1366_T_ECOLI_1546_CU2abcpp, no gene assigned.
- gly [extracellular space] <=> gly [periplasm]. ijo1366_T_ECOLI_1811_GLYtex, no gene assigned.
- gly [periplasm] + H+ [periplasm] => Glycine [cytosol] + H+ [cytosol]. ijo1366_T_ECOLI_1812_GLYt2pp, no gene assigned.
- xtsn [extracellular space] <=> xtsn [periplasm]. ijo1366_T_ECOLI_2071_XTSNtex, no gene assigned.
- H+ [periplasm] + xtsn [periplasm] <=> H+ [cytosol] + xtsn [cytosol]. ijo1366_T_ECOLI_1893_XTSNt2rpp, no gene assigned.
- val-L [extracellular space] <=> L-Valine [periplasm]. ijo1366_T_ECOLI_2067_VALtex, no gene assigned.
- H+ [periplasm] + L-Valine [periplasm] <=> H+ [cytosol] + L-Valine [cytosol]. ijo1366_T_ECOLI_1891_VALt2rpp, no gene assigned.
- H2O [cytosol] + ATP [cytosol] + L-Valine [periplasm] => ADP [cytosol] + Phosphate [cytosol] + H+ [cytosol] + L-Valine [cytosol]. ijo1366_T_ECOLI_1639_VALabcpp, no gene assigned.
- hxa [extracellular space] <=> hxa [periplasm]. ijo1366_T_ECOLI_1910_HXAtex, no gene assigned.
- ATP [cytosol] + CoA [cytosol] + H+ [periplasm] + hxa [periplasm] => PPi [cytosol] + AMP [cytosol] + H+ [cytosol] + hxcoa [cytosol]. ijo1366_ECOLI_1533_FACOAL60t2pp_nottransport, no gene assigned.
- H+ [periplasm] + hxa [periplasm] <=> H+ [cytosol] + hxa [cytosol]. ijo1366_T_ECOLI_1842_HEXt2rpp, no gene assigned.
- 2agpe141 [periplasm] => 2-Acyl-sn-glycero-3-phosphoethanolamine (n-C14:1) [cytosol]. ijo1366_T_ECOLI_1406_2AGPE141tipp, no gene assigned.
- H2O [cytosol] + ATP [cytosol] + Heme [cytosol] => ADP [cytosol] + Phosphate [cytosol] + pheme [periplasm] + H+ [cytosol]. ijo1366_T_ECOLI_1625_PHEMEabcpp, no gene assigned.
- pheme [periplasm] => pheme [extracellular space]. ijo1366_T_ECOLI_2005_PHEMEtiex, no gene assigned.
- 23dappa [extracellular space] <=> 23dappa [periplasm]. ijo1366_T_ECOLI_1400_23DAPPAtex, no gene assigned.
- H+ [periplasm] + 23dappa [periplasm] => H+ [cytosol] + 2,3-Diaminopropionate [cytosol]. ijo1366_T_ECOLI_1401_23DAPPAt2pp, no gene assigned.

Subsystem: Transport